target_model_Cluster29_nrps (kaist-sbml/gem): Galactose metabolism
Organism: an organism or community that the file does not name
13 reactions and 7 genes.

1. protein-N(pi)-phosphohistidine:lactose 6-phosphotransferase
   Lactose + Protein <=> Protein + lactose 6-phosphate  (cytoplasm)
   Genes: SVEN_RS20130 or SVEN_RS04730

2. protein-N(pi)-phosphohistidine:galactitol 1-phosphotransferase
   galactitol + Protein <=> galactitol 1-phosphate + Protein  (cytoplasm)
   Genes: SVEN_RS20130 or SVEN_RS04730

3. protein-N(pi)-phosphohistidine:D-galactosamine 6-phosphotransferase
   Protein (C04261_c) + D-Galactosamine (C02262_c) <=> D-Galactosamine (C06377_c) + Protein (C00615_c)  (cytoplasm)
   Genes: SVEN_RS20130 or SVEN_RS04730

4. protein-N(pi)-phosphohistidine:N-acetyl-D-galactosamine 6-phosphotransferase
   N-acetyl-D-galactosamine + Protein <=> N-Acetyl-D-galactosamine + Protein  (cytoplasm)
   Genes: SVEN_RS20130 or SVEN_RS04730

5. rxn03838
   D-Gal + H2O <=> Melibiose + D-Galactose  (cytoplasm)
   Genes: SVEN_RS19195 or SVEN_RS06145 or SVEN_RS33465 or SVEN_RS25890

6. Epimelibiose galactohydrolase
   H2O + Epimelibiose <=> D-Mannose + D-Galactose  (cytoplasm)
   Genes: SVEN_RS19195 or SVEN_RS06145 or SVEN_RS33465 or SVEN_RS25890

7. a-galactosidase (stachyose)
   Raffinose + D-Galactose <=> Stachyose + H2O  (cytoplasm)
   Genes: SVEN_RS19195 or SVEN_RS06145 or SVEN_RS33465 or SVEN_RS25890

8. Lactose galactohydrolase
   H2O + Lactose <=> alpha-D-glucose + D-Galactose  (cytoplasm)
   Genes: SVEN_RS32735

9. Raffinose galactohydrolase
   H2O + Raffinose <=> Sucrose + D-Galactose  (cytoplasm)
   Genes: SVEN_RS19195 or SVEN_RS06145 or SVEN_RS33465 or SVEN_RS25890

10. Galactosylglycerol galactohydrolase
   Galactosylglycerol + H2O <=> Glycerol + D-Galactose  (cytoplasm)
   Genes: SVEN_RS19195 or SVEN_RS06145 or SVEN_RS33465 or SVEN_RS25890

11. Galactan galactohydrolase
   H2O <=> Galactan + D-Galactose  (cytoplasm)
   Genes: SVEN_RS32735

12. 3-O-alpha-D-Galactosyl-1D-myo-inositol galactohydrolase;
   1-alpha-D-Galactosyl-myo-inositol + H2O <=> D-Galactose + myo-Inositol  (cytoplasm)
   Genes: SVEN_RS19195 or SVEN_RS06145 or SVEN_RS33465 or SVEN_RS25890

13. Melibiitol galactohydrolase
   Melibiitol + H2O <=> D-Galactose + D-Sorbitol  (cytoplasm)
   Genes: SVEN_RS19195 or SVEN_RS06145 or SVEN_RS33465 or SVEN_RS25890

Genes: SVEN_RS20130, SVEN_RS04730, SVEN_RS19195, SVEN_RS06145, SVEN_RS33465, SVEN_RS25890, SVEN_RS32735